Lactobacillus taiwanensis strain 111m (Tjmoutinho/Lactobacillus): Geraniol degradation
Organism: Lactobacillus taiwanensis
3 reactions and 1 gene.
The model file names no subsystems; reactions are grouped by the subsystem or pathway that their identifiers have in BiGG, VMH, KEGG or MetaCyc, so a group may be only a fragment of its pathway.

1. rxn07875 (rxn07875_c), EC 1.2.1.-, 1.2.1.86
   H2O + NAD + Geranial ⇌ NADH + 2 H+ + Geranic acid  (cytosol)
   Genes: 508451_._18_._peg_._485

2. rxn07876 (rxn07876_c), EC 1.2.1.-
   H2O + NAD + (R)-(+)-Citronellal ⇌ NADH + 2 H+ + Citronellate  (cytosol)
   Genes: 508451_._18_._peg_._485

3. rxn07885 (rxn07885_c), EC 1.2.1.-
   H2O + NAD + (S)-(-)-Citronellal ⇌ NADH + 2 H+ + Citronellate  (cytosol)
   Genes: 508451_._18_._peg_._485